iML1515_duplicated-2 (brsynth/PINN-v2), a genome-scale metabolic model of Escherichia coli str. K-12 substr. MG1655: subsystems with one or two reactions
The model file names no subsystems; reactions are grouped by the subsystem or pathway that their identifiers have in BiGG, VMH, KEGG or MetaCyc, so a group may be only a fragment of its pathway.

- FMN + H2O => Phosphate + Riboflavin in the cytosol. Acid phosphatase (FMN) (EC 3.1.3.102, 3.1.3.2), encoded by yigB [b3812] or cof [b0446] or ybjI [b0844].
Subsystem: Riboflavin metabolism

- CO2 + H2O => H+ + Bicarbonate in the cytosol. HCO3 equilibration reaction (EC 4.2.1.1), encoded by can [b0126] or cynT [b0339].
- H+ + Bicarbonate => CO2 + H2O in the cytosol. HCO3 equilibration reaction (EC 4.2.1.1), no gene assigned.
Subsystem: Butanoate metabolism

- 2 H2O + O2 + Urate => Allantoin + CO2 + Hydrogen peroxide in the cytosol. Uricase (EC 1.7.3.3), no gene assigned.
Subsystem: Nucleotides and nucleic acids

- Betaine aldehyde + H2O + NAD+ => Glycine betaine + 2 H+ + NADH in the cytosol. Betaine-aldehyde dehydrogenase (EC 1.2.1.8), encoded by betB [b0312].
Subsystem: Glycine, serine and threonine metabolism

- Betaine aldehyde + H2O + NADP+ => Glycine betaine + 2 H+ + NADPH in the cytosol. Betaine-aldehyde dehydrogenase (EC 1.2.1.8), encoded by betB [b0312].
Subsystem: Alternate Carbon and Nitrogen source, Amines and Polyamines Metabolism

- Hydrogen cyanide + Thiosulfate => H+ + Sulfite + Thiocyanate in the cytosol. Cyanide sulfurtransferase (EC 2.8.1.1), encoded by glpE [b3425] or ygaP [b2668] or sseA [b2521].
Subsystem: Sulfite metabolism

- 2 H+ + 2 Superoxide anion => Hydrogen peroxide + O2 in the cytosol. Superoxide dismutase (EC 1.15.1.1), encoded by sodA [b3908] or sodB [b1656].
- 2 Hydrogen peroxide => 2 H2O + O2 in the cytosol. Catalase (EC 1.11.1.21, 1.11.1.6), encoded by katE [b1732] or katG [b3942].
Subsystem: ROS Detoxification

- 2 H+ + 2 Superoxide anion => Hydrogen peroxide + O2 in the periplasm. Superoxide dismutase (EC 1.15.1.1), encoded by sodC [b1646].
Subsystem: superoxide radicals degradation

- Choline + NAD+ => Betaine aldehyde + H+ + NADH in the cytosol. Choline dehydrogenase (EC 1.1.1.1), encoded by betA [b0311].
Subsystem: Other Amino Acid Metabolism

- ATP + H2O + Selenide => AMP + Phosphate + Selenophosphate in the cytosol. Selenophosphate synthase (EC 2.7.9.3), encoded by selD [b1764].
Subsystem: Selenoamino acid metabolism

- Hydrogen peroxide + Reduced thioredoxin => 2 H2O + Oxidized thioredoxin in the cytosol. Hydrogen peroxide reductase (thioredoxin) (EC 1.11.1.15, 1.11.1.16), encoded by (trxA [b3781] and bcp [b2480]) or btuE [b1710] or (trxC [b2582] and bcp [b2480]).
Subsystem: Cofactor and Prosthetic Group Metabolism

- Periplasmic protein disulfide isomerase I (reduced) [periplasm] + Ubiquinone-8 [cytosol] => Periplasmic protein disulfide isomerase I (oxidized) [periplasm] + Ubiquinol-8 [cytosol]. DsbA protein reoxidation reaction (aerobic), encoded by dsbB [b1185] and dsbA [b3860].
- Periplasmic protein disulfide isomerase I (reduced) [periplasm] + Menaquinone 8 [cytosol] => Periplasmic protein disulfide isomerase I (oxidized) [periplasm] + Menaquinol 8 [cytosol]. DsbA protein reoxidation reaction (anaerobic), encoded by dsbB [b1185] and dsbA [b3860].
Subsystem: Transport

- 2 Flavodoxin semi oxidized + NADPH => 2 Flavodoxin reduced + H+ + NADP+ in the cytosol. Flavodoxin reductase (NADPH), encoded by (fpr [b3924] and fldB [b2895]) or (fpr [b3924] and fldA [b0684]).
Subsystem: Iron uptake and metabolism

- CoA + 3-Oxoadipyl-CoA => Acetyl-CoA + Succinyl-CoA in the cytosol. 3-oxoadipyl-CoA thiolase (EC 2.3.1.16, 2.3.1.174), encoded by paaJ [b1397].
Subsystem: Benzoate degradation

- 2 Reduced glutathione + Hydrogen peroxide => Oxidized glutathione + 2 H2O in the cytosol. Glutathione peridoxase (EC 1.11.1.9), encoded by btuE [b1710].
Subsystem: Glutathione metabolism